One subsystem of akk_GCF_026072915.1 (Zhangjyfree/fast-mic-manuscript), a genome-scale metabolic model of an organism or community that the file does not name: 7 reactions and 1 gene.

1. fumarate reductase, EC 1.3.5.1
   Fumarate + Menaquinol 8 -> Succinate + Menaquinone 8  (cytosol)
   Genes: NZ_AP025943_1_1254

2. fumarate reductase complex (i.e. FRD, involved in anaerobic respiration, repressed in aerobic respiration), EC 1.3.5.1
   Succinate + Ubiquinone-8 -> Fumarate + Ubiquinol-8  (cytosol)
   Genes: NZ_AP025943_1_1254

3. fumarate reductase, EC 1.3.5.1
   Fumarate + 2-Demethylmenaquinol 8 -> Succinate + 2-Demethylmenaquinone 8  (cytosol)
   Genes: NZ_AP025943_1_1254

4. Succinic dehydrogenase, EC 1.3.5.1
   Succinate + Ubiquinone-6 -> Fumarate + Ubiquinol-6  (cytosol)
   Genes: NZ_AP025943_1_1254

5. fumarate reductase, EC 1.3.5.1
   Fumarate + Menaquinol6 -> Succinate + Menaquinone6  (cytosol)
   Genes: NZ_AP025943_1_1254

6. succinate dehydrogenase (menaquinol 7:0 proton), EC 1.3.5.1
   Fumarate [cytosol] + mql7 [extracellular space] <-> Succinate [cytosol] + Menaquinone 7 [extracellular space]
   Genes: NZ_AP025943_1_1254

7. succinate dehydrogenase (methylmenaquinol 7: 0proton), EC 1.3.5.1
   Fumarate [cytosol] + methymenaquinol 7 [extracellular space] -> Succinate [cytosol] + methylmenaquinone 7 [extracellular space]
   Genes: NZ_AP025943_1_1254

Subsystem: succinate to plastoquinol oxidase